One subsystem of Gut microbiome atlas model msp_0450, a genome-scale metabolic model of Clostridiales bacterium UBA4224 (metagenomic species pangenome msp_0450): 15 reactions.
The model file names no subsystems; reactions are grouped by the subsystem or pathway that their identifiers have in BiGG, VMH, KEGG or MetaCyc, so a group may be only a fragment of its pathway.

1. D-serine ammonia-lyase, EC 4.3.1.18
   D-Serine -> NH3 + Pyruvate  (cytosol)

2. ATP:L-aspartate 4-phosphotransferase, EC 2.7.2.4
   ATP + L-Aspartate + H+ <-> ADP + 4-Phospho-L-aspartate  (cytosol)

3. L-Aspartate-4-semialdehyde:NADP+ oxidoreductase (phosphorylating), EC 1.2.1.11
   NADP + Phosphate + L-Aspartate4-semialdehyde <-> NADPH + 4-Phospho-L-aspartate  (cytosol)

4. Sarcosine:oxygen oxidoreductase (demethylating), EC 1.5.3.1
   H2O + O2 + Sarcosine -> H2O2 + Glycine + Formaldehyde  (cytosol)

5. Glycine:2-oxoglutarate aminotransferase, EC 2.6.1.4
   2-Oxoglutarate + Glycine <-> L-Glutamate + Glyoxalate  (cytosol)

6. 3-Phosphoserine:2-oxoglutarate aminotransferase, EC 2.6.1.52
   2-Oxoglutarate + phosphoserine <-> L-Glutamate + 3-Phosphonooxypyruvate  (cytosol)

7. 3-Phospho-D-glycerate:NAD+ 2-oxidoreductase, EC 1.1.1.95
   NADH + H+ + 3-Phosphonooxypyruvate -> NAD + 3-Phosphoglycerate  (cytosol)

8. 5,10-Methylenetetrahydrofolate:glycine hydroxymethyltransferase, EC 2.1.2.1
   H2O + Glycine + 5-10-Methylenetetrahydrofolate <-> L-Serine + Tetrahydrofolate  (cytosol)

9. L-serine ammonia-lyase, EC 4.2.1.13, 4.3.1.15, 4.3.1.17, 4.3.1.19
   L-Serine -> NH3 + Pyruvate  (cytosol)

10. L-Serine hydro-lyase (adding indoleglycerol-phosphate), EC 4.2.1.20
   L-Serine + Indoleglycerol phosphate -> H2O + L-Tryptophan + Glyceraldehyde3-phosphate  (cytosol)

11. S-aminomethyldihydrolipoylprotein:(6S)-tetrahydrofolate, EC 2.1.2.10
   Tetrahydrofolate + S-Aminomethyldihydrolipoylprotein <-> NH3 + 5-10-Methylenetetrahydrofolate + Dihydrolipolprotein  (cytosol)

12. L-Cystathionine Lysteine-lyase (deaminating), EC 4.4.1.1
   H2O + Cystathionine <-> NH3 + L-Cysteine + 2-Oxobutyrate  (cytosol)

13. ATP:L-homoserine O-phosphotransferase, EC 2.7.1.39
   ATP + L-Homoserine -> ADP + O-Phospho-L-homoserine  (cytosol)

14. O-Phospho-L-homoserine phospho-lyase (adding water), EC 4.2.3.1, 4.2.99.2
   H2O + O-Phospho-L-homoserine -> Phosphate + H+ + L-Threonine  (cytosol)

15. L-threonine ammonia-lyase, EC 4.3.1.19
   L-Threonine -> NH3 + 2-Oxobutyrate  (cytosol)

Subsystem: Glycine, serine and threonine metabolism